# Biosynthesis of secondary metabolites - Flavobacterium humidisoli (part 2 of 2)
KEGG pathway fhu01110
Organism: Flavobacterium humidisoli (Prokaryotes > Bacteria > Bacteroidota > Flavobacterium)
Derived from the reference map by orthology, which does not show that the pathway is active here.

## Further reactions
* L-Serine <=> O-Acetyl-L-serine. L-Serine + Acetyl-CoA <=> O-Acetyl-L-serine + CoA (R00586, EC 2.3.1.30). Catalysed by serine O-acetyltransferase: M0M44_14075, M0M44_17500.
* Canthaxanthin <=> Phoenicoxanthin. Canthaxanthin + 2 Reduced ferredoxin + H+ + Oxygen <=> Phoenicoxanthin + 2 Oxidized ferredoxin + H2O (R07568, EC 1.14.15.24). Catalysed by beta-carotene 3-hydroxylase: M0M44_00325.
* Phoenicoxanthin <=> Astaxanthin. Phoenicoxanthin + 2 Reduced ferredoxin + H+ + Oxygen <=> Astaxanthin + 2 Oxidized ferredoxin + H2O (R07572, EC 1.14.15.24). Catalysed by beta-carotene 3-hydroxylase: M0M44_00325.
* L-Arogenate <=> L-Phenylalanine. L-Arogenate <=> L-Phenylalanine + H2O + CO2 (R00691, EC 4.2.1.51). Catalysed by prephenate dehydratase: M0M44_02910.
* trans,trans-Farnesyl diphosphate <=> di-trans,poly-cis-Undecaprenyl diphosphate. trans,trans-Farnesyl diphosphate + 8 Isopentenyl diphosphate <=> di-trans,poly-cis-Undecaprenyl diphosphate + 8 Diphosphate (R06447, EC 2.5.1.31). Catalysed by undecaprenyl diphosphate synthase: M0M44_08720.
* trans,trans-Farnesyl diphosphate <=> all-trans-Octaprenyl diphosphate. trans,trans-Farnesyl diphosphate + 5 Isopentenyl diphosphate <=> all-trans-Octaprenyl diphosphate + 5 Diphosphate (R09248, EC 2.5.1.90). Catalysed by octaprenyl-diphosphate synthase: M0M44_09215.
* Acyl-carrier protein + Malonyl-CoA <=> Malonyl-[acyl-carrier protein]. Malonyl-CoA + Acyl-carrier protein <=> CoA + Malonyl-[acyl-carrier protein] (R01626, EC 2.3.1.39). Catalysed by [acyl-carrier-protein] S-malonyltransferase: fabD (M0M44_08950).
* Acetyl-CoA <=> Malonyl-CoA. ATP + Acetyl-CoA + HCO3- <=> ADP + Orthophosphate + Malonyl-CoA (R00742, EC 6.4.1.2). Catalysed by acetyl-CoA carboxylase, biotin carboxylase subunit: accC (M0M44_03425); acetyl-CoA carboxylase carboxyl transferase subunit alpha: M0M44_00220; acetyl-CoA carboxylase carboxyl transferase subunit beta: accD (M0M44_07540); acetyl-CoA carboxylase biotin carboxyl carrier protein: accB (M0M44_03430).
* Acetaldehyde <=> Acetate. Acetaldehyde + NAD+ + H2O <=> Acetate + NADH + H+ (R00710, EC 1.2.1.3). Catalysed by aldehyde dehydrogenase (NAD+): M0M44_08405, M0M44_21900.
* Acetate <=> Acetyl-CoA. ATP + Acetate + CoA <=> AMP + Diphosphate + Acetyl-CoA (R00235, EC 6.2.1.1). Catalysed by acetyl-CoA synthetase: acs (M0M44_17300).
* Propanoyl-CoA + Acetyl-CoA <=> 2-Methylacetoacetyl-CoA. Propanoyl-CoA + Acetyl-CoA <=> CoA + 2-Methylacetoacetyl-CoA (R00927, EC 2.3.1.16). Catalysed by acetyl-CoA acyltransferase: M0M44_22110.
* cis-beta-D-Glucosyl-2-hydroxycinnamate <=> cis-2-Hydroxycinnamate. cis-beta-D-Glucosyl-2-hydroxycinnamate + H2O <=> cis-2-Hydroxycinnamate + D-Glucose (R04998, EC 3.2.1.21). Catalysed by beta-glucosidase: M0M44_04120, bglX (M0M44_08085), bglX (M0M44_14735), M0M44_15360, M0M44_19215, M0M44_20575, bglX (M0M44_23250); beta-glucosidase: M0M44_22705.
* Acetaldehyde <=> Acetate. Acetaldehyde + NADP+ + H2O <=> Acetate + NADPH + H+ (R00711, EC 1.2.1.-). Catalysed by aldehyde dehydrogenase: M0M44_16880.
* Malonyl-CoA <=> Dodecanoyl-[acyl-carrier protein]. Malonyl-CoA + Acetyl-CoA <=> Dodecanoyl-[acyl-carrier protein] (R11671). Catalysed by 3-oxoacyl-[acyl-carrier protein] reductase: fabG (M0M44_05715), fabG (M0M44_17165); [acyl-carrier-protein] S-malonyltransferase: fabD.
* L-Aspartate <=> Oxaloacetate. L-Aspartate + 2-Oxoglutarate <=> Oxaloacetate + L-Glutamate (R00355, EC 2.6.1.1). Catalysed by aspartate aminotransferase: M0M44_09040, M0M44_12810.
* Oxaloacetate <=> Phosphoenolpyruvate. ATP + Oxaloacetate <=> ADP + Phosphoenolpyruvate + CO2 (R00341, EC 4.1.1.49). Catalysed by phosphoenolpyruvate carboxykinase (ATP): pckA (M0M44_07070).
* Pyruvate <=> Phosphoenolpyruvate. ATP + Pyruvate + H2O <=> AMP + Phosphoenolpyruvate + Orthophosphate (R00199, EC 2.7.9.2). Catalysed by pyruvate, water dikinase: ppsA (M0M44_16815).
* Pyruvate <=> Phosphoenolpyruvate. ATP + Pyruvate <=> ADP + Phosphoenolpyruvate (R00200, EC 2.7.1.40). Catalysed by pyruvate kinase: pyk (M0M44_05955).
* Pyruvate <=> Acetyl-CoA. Pyruvate + CoA + NAD+ <=> Acetyl-CoA + CO2 + NADH + H+ (R00209, EC 1.2.1.104). Catalysed by pyruvate dehydrogenase E1 component subunit alpha: pdhA (M0M44_07980); pyruvate dehydrogenase E1 component subunit beta: M0M44_07605; dihydrolipoyl dehydrogenase: lpdA; pyruvate dehydrogenase E2 component (dihydrolipoyllysine-residue acetyltransferase): M0M44_07975.
* Sinapyl alcohol <=> Syringyl lignin (R03919, EC 1.11.1.21). Catalysed by catalase-peroxidase: katG (M0M44_18685).
* L-Tyrosine <=> 3-(4-Hydroxyphenyl)pyruvate. L-Tyrosine + 2-Oxoglutarate <=> 3-(4-Hydroxyphenyl)pyruvate + L-Glutamate (R00734, EC 2.6.1.1, 2.6.1.9). Catalysed by aspartate aminotransferase: M0M44_09040, M0M44_12810; histidinol-phosphate aminotransferase: hisC.
* Coniferyl alcohol <=> Guaiacyl lignin (R02596, EC 1.11.1.21). Catalysed by catalase-peroxidase: katG.
* 4-Coumaryl alcohol <=> p-Hydroxyphenyl lignin (R04007, EC 1.11.1.21). Catalysed by catalase-peroxidase: katG.
* all-trans-Neurosporene <=> beta-Zeacarotene (R04801, EC 5.5.1.19). Catalysed by lycopene beta-cyclase: M0M44_04830.
* Dimethylallyl diphosphate <=> tRNA containing 6-isopentenyladenosine. Dimethylallyl diphosphate + tRNA adenine <=> Diphosphate + tRNA containing 6-isopentenyladenosine (R01122, EC 2.5.1.75). Catalysed by tRNA dimethylallyltransferase: miaA (M0M44_15070).
* Menaquinone <=> Menaquinol. Menaquinone + H+ + NADH <=> Menaquinol + NAD+ (R02964, EC 1.6.5.2). Catalysed by NAD(P)H dehydrogenase (quinone): M0M44_20995, M0M44_21770.
* Phylloquinol <=> Phylloquinone. Phylloquinone + NADH + H+ <=> Phylloquinol + NAD+ (R03816, EC 1.6.5.2). Catalysed by NAD(P)H dehydrogenase (quinone): M0M44_20995, M0M44_21770.
* L-Valine <=> 3-Methyl-2-oxobutanoic acid. L-Valine + H2O + NAD+ <=> 3-Methyl-2-oxobutanoic acid + Ammonia + NADH + H+ (R01434, EC 1.4.1.9). Catalysed by leucine dehydrogenase: M0M44_12510.
* L-Isoleucine <=> (S)-3-Methyl-2-oxopentanoic acid. L-Isoleucine + NAD+ + H2O <=> (S)-3-Methyl-2-oxopentanoic acid + Ammonia + NADH + H+ (R02196, EC 1.4.1.9). Catalysed by leucine dehydrogenase: M0M44_12510.
* 2-Oxoglutarate <=> Succinyl-CoA. 2-Oxoglutarate + CoA + NAD+ <=> Succinyl-CoA + CO2 + NADH + H+ (R08549, EC 1.2.1.105). Catalysed by 2-oxoglutarate dehydrogenase E1 component: M0M44_06475; dihydrolipoyl dehydrogenase: lpdA; 2-oxoglutarate dehydrogenase E2 component (dihydrolipoamide succinyltransferase): odhB (M0M44_06465), M0M44_23405.
* L-Glutamate <=> 2-Oxoglutarate. 2 L-Glutamate + NADP+ <=> L-Glutamine + 2-Oxoglutarate + NADPH + H+ (R00114, EC 1.4.1.13). Catalysed by glutamate synthase (NADPH) large chain: gltB (M0M44_12310); glutamate synthase (NADPH) small chain: M0M44_12305.
* L-Glutamate <=> L-Glutamyl 5-phosphate. ATP + L-Glutamate <=> ADP + L-Glutamyl 5-phosphate (R00239, EC 2.7.2.11). Catalysed by glutamate 5-kinase: proB (M0M44_15185).
* N-Acetyl-L-glutamate <=> N-Acetyl-L-glutamate 5-phosphate. ATP + N-Acetyl-L-glutamate <=> ADP + N-Acetyl-L-glutamate 5-phosphate (R02649, EC 2.7.2.8). Catalysed by acetylglutamate kinase: argB (M0M44_15200).
* Uroporphyrinogen I <=> Coproporphyrinogen I. Uroporphyrinogen I <=> Coproporphyrinogen I + 4 CO2 (R04972, EC 4.1.1.37). Catalysed by uroporphyrinogen decarboxylase: hemE.
* Protoporphyrin <=> Magnesium protoporphyrin. ATP + Protoporphyrin + Magnesium cation + H2O <=> ADP + Orthophosphate + Magnesium protoporphyrin + 2 H+ (R03877, EC 6.6.1.1). Catalysed by magnesium chelatase subunit I: M0M44_20395.
* Heme <=> Heme O. Heme + H2O + trans,trans-Farnesyl diphosphate <=> Heme O + Diphosphate (R07411, EC 2.5.1.141). Catalysed by heme o synthase: cyoE (M0M44_08555).
* Heme O <=> Heme A. Heme O + H2O + 2 Acceptor <=> Heme A + 2 Reduced acceptor (R07412, EC 1.17.99.9). Catalysed by heme a synthase: M0M44_22975.
* 3-Phospho-D-glycerate <=> 3-Phospho-D-glyceroyl phosphate. ATP + 3-Phospho-D-glycerate <=> ADP + 3-Phospho-D-glyceroyl phosphate (R01512, EC 2.7.2.3). Catalysed by phosphoglycerate kinase: M0M44_05055.
* 3-Phospho-D-glycerate <=> 3-Phosphonooxypyruvate. 3-Phospho-D-glycerate + NAD+ <=> 3-Phosphonooxypyruvate + NADH + H+ (R01513, EC 1.1.1.95). Catalysed by D-3-phosphoglycerate dehydrogenase / 2-oxoglutarate reductase: M0M44_04435, M0M44_13755.
* L-Serine <=> Pyruvate. L-Serine <=> Pyruvate + Ammonia (R00220, EC 4.3.1.17, 4.3.1.19). Catalysed by L-serine dehydratase: M0M44_21880; threonine dehydratase: ilvA (M0M44_09860).
* L-Serine <=> O-Phospho-L-serine. O-Phospho-L-serine + H2O <=> L-Serine + Orthophosphate (R00582, EC 3.1.3.3). Catalysed by phosphoserine phosphatase: serB (M0M44_08820).
* O-Phospho-L-serine <=> 3-Phosphonooxypyruvate. O-Phospho-L-serine + 2-Oxoglutarate <=> 3-Phosphonooxypyruvate + L-Glutamate (R04173, EC 2.6.1.52). Catalysed by phosphoserine aminotransferase: serC (M0M44_13760).
* L-Serine <=> L-Cysteine. L-Serine + Hydrogen sulfide <=> L-Cysteine + H2O (R00891, EC 4.2.1.22). Catalysed by cystathionine beta-synthase: M0M44_10015, M0M44_14295.
* L-Serine <=> L-Cystathionine. L-Serine + L-Homocysteine <=> L-Cystathionine + H2O (R01290, EC 4.2.1.22). Catalysed by cystathionine beta-synthase: M0M44_10015, M0M44_14295.
* L-Cystathionine <=> L-Homocysteine. L-Cystathionine + H2O <=> L-Homocysteine + Ammonia + Pyruvate (R01286, EC 4.4.1.13). Catalysed by cysteine-S-conjugate beta-lyase: M0M44_03810.
* L-Homocysteine <=> L-Methionine. 5-Methyltetrahydrofolate + L-Homocysteine <=> Tetrahydrofolate + L-Methionine (R00946, EC 2.1.1.13). Catalysed by 5-methyltetrahydrofolate--homocysteine methyltransferase: M0M44_07760, metH (M0M44_07765).
* 2-(2'-Methylthio)ethylmalic acid <=> 3-(2'-Methylthio)ethylmalic acid (R08620, EC 4.2.1.170). Catalysed by 3-isopropylmalate/(R)-2-methylmalate dehydratase large subunit: leuC.
* 2-Oxo-5-methylthiopentanoic acid <=> Homomethionine. 2-Oxo-5-methylthiopentanoic acid + L-Amino acid <=> Homomethionine + 2-Oxo acid (R08622, EC 2.6.1.-). Catalysed by branched-chain amino acid aminotransferase: M0M44_00730, M0M44_22190.
* L-Homocysteine <=> L-Methionine. 5-Methyltetrahydropteroyltri-L-glutamate + L-Homocysteine <=> Tetrahydropteroyltri-L-glutamate + L-Methionine (R04405, EC 2.1.1.14). Catalysed by 5-methyltetrahydropteroyltriglutamate--homocysteine methyltransferase: M0M44_16645.
* 2-Phospho-D-glycerate <=> Phosphoenolpyruvate. 2-Phospho-D-glycerate <=> Phosphoenolpyruvate + H2O (R00658, EC 4.2.1.11). Catalysed by enolase 1/2/3: eno (M0M44_01820).
* 2-Phospho-D-glycerate <=> 3-Phospho-D-glycerate (R01518, EC 5.4.2.12). Catalysed by 2,3-bisphosphoglycerate-independent phosphoglycerate mutase: gpmI (M0M44_09100).
* Ammonia <=> L-Glutamine. L-Glutamine + H2O <=> L-Glutamate + Ammonia (R00256, EC 3.5.1.2, 6.3.5.5). Catalysed by glutaminase: glsA (M0M44_07405); carbamoyl-phosphate synthase large subunit: carB; carbamoyl-phosphate synthase small subunit: carA.
* L-Proline <=> (S)-1-Pyrroline-5-carboxylate. L-Proline + NAD+ <=> (S)-1-Pyrroline-5-carboxylate + NADH + H+ (R01248, EC 1.5.1.2). Catalysed by pyrroline-5-carboxylate reductase: proC (M0M44_04445).
* L-Proline <=> (S)-1-Pyrroline-5-carboxylate. L-Proline + NADP+ <=> (S)-1-Pyrroline-5-carboxylate + NADPH + H+ (R01251, EC 1.5.1.2). Catalysed by pyrroline-5-carboxylate reductase: proC.
* L-Proline <=> (S)-1-Pyrroline-5-carboxylate. L-Proline + Quinone <=> (S)-1-Pyrroline-5-carboxylate + Hydroquinone (R01253, EC 1.5.5.2). Catalysed by proline dehydrogenase: M0M44_17580.
* Links D-Glyceraldehyde and D-Glycerate. D-Glyceraldehyde + NAD+ + H2O <=> D-Glycerate + NADH + H+ (R01752, EC 1.2.1.3). Catalysed by aldehyde dehydrogenase (NAD+): M0M44_08405, M0M44_21900.
* CDP-diacylglycerol <=> Phosphatidylserine. CDP-diacylglycerol + L-Serine <=> CMP + Phosphatidylserine (R01800, EC 2.7.8.8). Catalysed by CDP-diacylglycerol---serine O-phosphatidyltransferase: M0M44_01455.
* Phosphatidylserine <=> Phosphatidylethanolamine. Phosphatidylserine <=> Phosphatidylethanolamine + CO2 (R02055, EC 4.1.1.65). Catalysed by phosphatidylserine decarboxylase: M0M44_14530.
* Phosphatidate <=> CDP-diacylglycerol. CTP + Phosphatidate <=> Diphosphate + CDP-diacylglycerol (R01799, EC 2.7.7.41). Catalysed by phosphatidate cytidylyltransferase: M0M44_14535.
* Phosphatidate <=> 1-Acyl-sn-glycerol 3-phosphate. Phosphatidate + CoA <=> 1-Acyl-sn-glycerol 3-phosphate + Acyl-CoA (R02241, EC 2.3.1.51). Catalysed by 1-acyl-sn-glycerol-3-phosphate acyltransferase: M0M44_05010, M0M44_05115.
* 1,2-Diacyl-sn-glycerol <=> Phosphatidate. ATP + 1,2-Diacyl-sn-glycerol <=> ADP + Phosphatidate (R02240, EC 2.7.1.107). Catalysed by diacylglycerol kinase (ATP): M0M44_12065.
* ADP <=> ATP. ATP + NDP <=> ADP + Nucleoside triphosphate (R00331, EC 2.7.4.6). Catalysed by nucleoside-diphosphate kinase: M0M44_23340.
* L-Ornithine <=> L-Glutamate 5-semialdehyde. L-Ornithine + 2-Oxoglutarate <=> L-Glutamate 5-semialdehyde + L-Glutamate (R00667, EC 2.6.1.13). Catalysed by ornithine--oxo-acid transaminase: rocD (M0M44_21635).
* L-Glutamate 5-semialdehyde <=> L-Glutamyl 5-phosphate. L-Glutamate 5-semialdehyde + Orthophosphate + NADP+ <=> L-Glutamyl 5-phosphate + NADPH + H+ (R03313, EC 1.2.1.41). Catalysed by glutamate-5-semialdehyde dehydrogenase: M0M44_15180.
* N-Acetyl-L-glutamate 5-semialdehyde <=> N-Acetyl-L-glutamate 5-phosphate. N-Acetyl-L-glutamate 5-semialdehyde + Orthophosphate + NADP+ <=> N-Acetyl-L-glutamate 5-phosphate + NADPH + H+ (R03443, EC 1.2.1.38). Catalysed by N-acetyl-gamma-glutamyl-phosphate reductase: argC (M0M44_15170).
* sn-Glycerol 3-phosphate <=> Glycerone phosphate. sn-Glycerol 3-phosphate + NAD+ <=> Glycerone phosphate + NADH + H+ (R00842, EC 1.1.1.94). Catalysed by glycerol-3-phosphate dehydrogenase (NAD(P)+): M0M44_04075.
* sn-Glycerol 3-phosphate <=> Glycerone phosphate. sn-Glycerol 3-phosphate + NADP+ <=> Glycerone phosphate + NADPH + H+ (R00844, EC 1.1.1.94). Catalysed by glycerol-3-phosphate dehydrogenase (NAD(P)+): M0M44_04075.
* sn-Glycerol 3-phosphate <=> Glycerone phosphate. sn-Glycerol 3-phosphate + FAD <=> Glycerone phosphate + FADH2 (R00848, EC 1.1.5.3). Catalysed by glycerol-3-phosphate dehydrogenase: M0M44_22870.
* D-Ribulose 5-phosphate <=> D-Xylulose 5-phosphate (R01529, EC 5.1.3.1). Catalysed by ribulose-phosphate 3-epimerase: rpe (M0M44_07410).
* 2-Polyprenyl-6-methoxy-1,4-benzoquinone <=> 2-Polyprenyl-3-methyl-6-methoxy-1,4-benzoquinone. 2-Polyprenyl-6-methoxy-1,4-benzoquinone + S-Adenosyl-L-methionine <=> 2-Polyprenyl-3-methyl-6-methoxy-1,4-benzoquinone + S-Adenosyl-L-homocysteine (R08774). Catalysed by demethylmenaquinone methyltransferase / 2-methoxy-6-polyprenyl-1,4-benzoquinol methylase: ubiE.
* D-Fructose 6-phosphate <=> D-Fructose 1,6-bisphosphate. ATP + D-Fructose 6-phosphate <=> ADP + D-Fructose 1,6-bisphosphate (R00756, EC 2.7.1.11). Catalysed by 6-phosphofructokinase 1: pfkA (M0M44_21275).
* D-Fructose 1,6-bisphosphate <=> Glycerone phosphate + D-Glyceraldehyde 3-phosphate (R01068, EC 4.1.2.13). Catalysed by fructose-bisphosphate aldolase, class I: M0M44_04945; fructose-bisphosphate aldolase, class II: fbaA (M0M44_07545).
* D-Glyceraldehyde 3-phosphate <=> Glycerone phosphate (R01015, EC 5.3.1.1). Catalysed by triosephosphate isomerase (TIM): tpiA (M0M44_14820).
* D-Glyceraldehyde 3-phosphate <=> 3-Phospho-D-glyceroyl phosphate. D-Glyceraldehyde 3-phosphate + Orthophosphate + NAD+ <=> 3-Phospho-D-glyceroyl phosphate + NADH + H+ (R01061, EC 1.2.1.12). Catalysed by glyceraldehyde 3-phosphate dehydrogenase (phosphorylating): M0M44_00080, gap (M0M44_01135), gap (M0M44_21270).
* D-Glyceraldehyde 3-phosphate + D-Fructose 6-phosphate <=> D-Erythrose 4-phosphate + D-Xylulose 5-phosphate. D-Fructose 6-phosphate + D-Glyceraldehyde 3-phosphate <=> D-Erythrose 4-phosphate + D-Xylulose 5-phosphate (R01067, EC 2.2.1.1). Catalysed by transketolase: M0M44_00245, M0M44_00250.
* D-Glyceraldehyde 3-phosphate + Sedoheptulose 7-phosphate <=> D-Xylulose 5-phosphate + D-Ribose 5-phosphate. Sedoheptulose 7-phosphate + D-Glyceraldehyde 3-phosphate <=> D-Ribose 5-phosphate + D-Xylulose 5-phosphate (R01641, EC 2.2.1.1). Catalysed by transketolase: M0M44_00245, M0M44_00250.
* D-Ribose 5-phosphate <=> 5-Phospho-alpha-D-ribose 1-diphosphate. ATP + D-Ribose 5-phosphate <=> AMP + 5-Phospho-alpha-D-ribose 1-diphosphate (R01049, EC 2.7.6.1). Catalysed by ribose-phosphate pyrophosphokinase: prs (M0M44_04045), M0M44_05875.
* D-Ribose 5-phosphate <=> D-Ribulose 5-phosphate (R01056, EC 5.3.1.6). Catalysed by ribose 5-phosphate isomerase B: rpiB (M0M44_05260).
* D-Glyceraldehyde 3-phosphate + Sedoheptulose 7-phosphate <=> D-Erythrose 4-phosphate + D-Fructose 6-phosphate. Sedoheptulose 7-phosphate + D-Glyceraldehyde 3-phosphate <=> D-Erythrose 4-phosphate + D-Fructose 6-phosphate (R08575, EC 2.2.1.2). Catalysed by transaldolase: fsa (M0M44_10420), fsa (M0M44_21145).
* D-Fructose 6-phosphate <=> D-Fructose 1,6-bisphosphate. D-Fructose 1,6-bisphosphate + H2O <=> D-Fructose 6-phosphate + Orthophosphate (R00762, EC 3.1.3.11). Catalysed by fructose-1,6-bisphosphatase I: fbp (M0M44_03000).
* 2-Oxoadipate <=> Glutaryl-CoA. 2-Oxoadipate + CoA + NAD+ <=> Glutaryl-CoA + CO2 + NADH + H+ (R01933, EC 1.2.1.-). Catalysed by dihydrolipoyl dehydrogenase: lpdA; 2-oxoglutarate dehydrogenase E2 component (dihydrolipoamide succinyltransferase): odhB, M0M44_23405.
* Glutaryl-CoA <=> Crotonoyl-CoA. Glutaryl-CoA + Electron-transferring flavoprotein <=> Crotonoyl-CoA + Reduced electron-transferring flavoprotein + CO2 (R02488, EC 1.3.8.6). Catalysed by glutaryl-CoA dehydrogenase: M0M44_06655.
* Indole <=> L-Tryptophan. L-Serine + Indole <=> L-Tryptophan + H2O (R00674, EC 4.2.1.20). Catalysed by tryptophan synthase alpha chain: trpA; tryptophan synthase beta chain: trpB.
* L-Arginine <=> Agmatine. L-Arginine <=> Agmatine + CO2 (R00566, EC 4.1.1.19). Catalysed by arginine decarboxylase: M0M44_17595.
* Agmatine <=> N-Carbamoylputrescine. Agmatine + H2O <=> N-Carbamoylputrescine + Ammonia (R01416, EC 3.5.3.12). Catalysed by agmatine deiminase: M0M44_15265.
* Prephenate <=> 3-(4-Hydroxyphenyl)pyruvate. Prephenate + NAD+ <=> 3-(4-Hydroxyphenyl)pyruvate + CO2 + NADH + H+ (R01728, EC 1.3.1.12). Catalysed by prephenate dehydrogenase: M0M44_02900.
* Isocitrate <=> Oxalosuccinate. Isocitrate + NADP+ <=> Oxalosuccinate + NADPH + H+ (R01899, EC 1.1.1.42). Catalysed by isocitrate dehydrogenase: M0M44_12410.
* Oxalosuccinate <=> 2-Oxoglutarate. Oxalosuccinate <=> 2-Oxoglutarate + CO2 (R00268, EC 1.1.1.42). Catalysed by isocitrate dehydrogenase: M0M44_12410.
* (S)-Malate <=> Oxaloacetate. (S)-Malate + Quinone <=> Oxaloacetate + Hydroquinone (R00361, EC 1.1.5.4). Catalysed by malate dehydrogenase (quinone): M0M44_14170.
* (S)-Malate <=> Fumarate. (S)-Malate <=> Fumarate + H2O (R01082, EC 4.2.1.2). Catalysed by fumarate hydratase, class I: M0M44_04665; fumarate hydratase, class II: fumC (M0M44_22275).
* D-Glucose 1-phosphate <=> alpha-D-Glucose 6-phosphate (R00959, EC 5.4.2.2). Catalysed by phosphoglucomutase: M0M44_00590.
* alpha-D-Glucose 6-phosphate <=> beta-D-Glucose 6-phosphate (R02739, EC 5.3.1.9). Catalysed by glucose-6-phosphate isomerase: pgi (M0M44_03945).
* beta-D-Glucose 6-phosphate <=> D-Glucono-1,5-lactone 6-phosphate. beta-D-Glucose 6-phosphate + NADP+ <=> D-Glucono-1,5-lactone 6-phosphate + NADPH + H+ (R02736, EC 1.1.1.363, 1.1.1.49). Catalysed by glucose-6-phosphate 1-dehydrogenase: zwf (M0M44_16040).
* D-Glucono-1,5-lactone 6-phosphate <=> 6-Phospho-D-gluconate. D-Glucono-1,5-lactone 6-phosphate + H2O <=> 6-Phospho-D-gluconate (R02035, EC 3.1.1.31). Catalysed by 6-phosphogluconolactonase: pgl (M0M44_16035); 6-phosphogluconolactonase: M0M44_13700, M0M44_21820.
* 6-Phospho-D-gluconate <=> D-Ribulose 5-phosphate. 6-Phospho-D-gluconate + NADP+ <=> D-Ribulose 5-phosphate + CO2 + NADPH + H+ (R01528, EC 1.1.1.44). Catalysed by 6-phosphogluconate dehydrogenase: gndA (M0M44_16045).
* 6-Phospho-D-gluconate <=> D-Ribulose 5-phosphate. 6-Phospho-D-gluconate + NAD+ <=> D-Ribulose 5-phosphate + CO2 + NADH + H+ (R10221, EC 1.1.1.343). Catalysed by 6-phosphogluconate dehydrogenase: gndA.
* beta-D-Glucose 6-phosphate <=> D-Glucono-1,5-lactone 6-phosphate. beta-D-Glucose 6-phosphate + NAD+ <=> D-Glucono-1,5-lactone 6-phosphate + NADH + H+ (R10907, EC 1.1.1.363). Catalysed by glucose-6-phosphate 1-dehydrogenase: zwf.
* alpha-D-Glucose 6-phosphate <=> beta-D-Fructose 6-phosphate (R02740, EC 5.3.1.9). Catalysed by glucose-6-phosphate isomerase: pgi.
* alpha-D-Glucose 6-phosphate <=> D-Fructose 6-phosphate (R13199, EC 5.3.1.9). Catalysed by glucose-6-phosphate isomerase: pgi.
* D-Glucose 1-phosphate <=> D-Glucose 6-phosphate (R08639, EC 5.4.2.2). Catalysed by phosphoglucomutase: M0M44_00590.
* D-Glucono-1,5-lactone <=> D-Gluconic acid. D-Glucono-1,5-lactone + H2O <=> D-Gluconic acid (R01519, EC 3.1.1.17). Catalysed by gluconolactonase: M0M44_20200.
* D-Glucose 6-phosphate <=> D-Fructose 6-phosphate (R00771, EC 5.3.1.9). Catalysed by glucose-6-phosphate isomerase: pgi.
* Starch <=> Maltose + Dextrin. Starch <=> Dextrin + Maltose (R02112, EC 3.2.1.1). Catalysed by alpha-amylase: M0M44_07230, M0M44_10140.
* Maltodextrin <=> Maltose. Maltodextrin + H2O <=> Maltose (R11262, EC 3.2.1.1). Catalysed by alpha-amylase: M0M44_07230, M0M44_10140.
* Succinate <=> Succinyl-CoA. ATP + Succinate + CoA <=> ADP + Orthophosphate + Succinyl-CoA (R00405, EC 6.2.1.5). Catalysed by succinyl-CoA synthetase alpha subunit: sucD (M0M44_17120); succinyl-CoA synthetase beta subunit: sucC (M0M44_12315).
* Succinate <=> Fumarate. Quinone + Succinate <=> Hydroquinone + Fumarate (R02164, EC 1.3.5.1). Catalysed by succinate dehydrogenase flavoprotein subunit: M0M44_03640, M0M44_15630; succinate dehydrogenase iron-sulfur subunit: M0M44_03635, M0M44_15625; succinate dehydrogenase cytochrome b subunit: M0M44_03645.
* L-Threonine <=> Glycine. L-Threonine <=> Glycine + Acetaldehyde (R00751, EC 4.1.2.48). Catalysed by threonine aldolase: M0M44_14280, M0M44_18865.
* L-Threonine <=> 2-Oxobutanoate. L-Threonine <=> 2-Oxobutanoate + Ammonia (R00996, EC 4.3.1.19). Catalysed by threonine dehydratase: ilvA.
* Links Echinenone and 3'-Hydroxyechinenone. Echinenone + 2 Reduced ferredoxin + H+ + Oxygen <=> 3'-Hydroxyechinenone + 2 Oxidized ferredoxin + H2O (R07561, EC 1.14.15.24). Catalysed by beta-carotene 3-hydroxylase: M0M44_00325.
* Links 3'-Hydroxyechinenone and Adonixanthin. 3'-Hydroxyechinenone + 2 Reduced ferredoxin + H+ + Oxygen <=> Adonixanthin + 2 Oxidized ferredoxin + H2O (R07569, EC 1.14.15.24). Catalysed by beta-carotene 3-hydroxylase: M0M44_00325.
* Echinenone <=> 3-Hydroxyechinenone. Echinenone + 2 Reduced ferredoxin + H+ + Oxygen <=> 3-Hydroxyechinenone + 2 Oxidized ferredoxin + H2O (R07562, EC 1.14.15.24). Catalysed by beta-carotene 3-hydroxylase: M0M44_00325.
* 3-Hydroxyechinenone <=> Adonixanthin. 3-Hydroxyechinenone + 2 Reduced ferredoxin + H+ + Oxygen <=> Adonixanthin + 2 Oxidized ferredoxin + H2O (R07570, EC 1.14.15.24). Catalysed by beta-carotene 3-hydroxylase: M0M44_00325.
* Penicillin <=> 6-Aminopenicillanate. Penicillin + H2O <=> Carboxylate + 6-Aminopenicillanate (R02170, EC 3.5.1.11). Catalysed by penicillin G amidase: M0M44_02830.
* Penicillin <=> Penicilloic acid. Penicillin + H2O <=> Penicilloic acid (R06363, EC 3.5.2.6). Catalysed by beta-lactamase class A: bla (M0M44_04700).
* Fe-coproporphyrin III <=> Coproporphyrin III. Fe-coproporphyrin III + 2 H+ <=> Coproporphyrin III + Fe2+ (R11329, EC 4.99.1.9). Catalysed by protoporphyrin/coproporphyrin ferrochelatase: hemH.
* Aminofructose 6-phosphate <=> Iminoerythrose 4-phosphate. Aminofructose 6-phosphate + D-Ribose 5-phosphate <=> Iminoerythrose 4-phosphate + Sedoheptulose 7-phosphate (R06590, EC 2.2.1.1). Catalysed by transketolase: M0M44_00245, M0M44_00250.
* AMP <=> ADP. ATP + AMP <=> 2 ADP (R00127, EC 2.7.4.3). Catalysed by adenylate kinase: M0M44_02075, M0M44_02645.
* IMP <=> 1-(5'-Phosphoribosyl)-5-formamido-4-imidazolecarboxamide. IMP + H2O <=> 1-(5'-Phosphoribosyl)-5-formamido-4-imidazolecarboxamide (R01127, EC 3.5.4.10). Catalysed by phosphoribosylaminoimidazolecarboxamide formyltransferase / IMP cyclohydrolase: purH (M0M44_07520).
* IMP <=> Xanthosine 5'-phosphate. IMP + NAD+ + H2O <=> Xanthosine 5'-phosphate + NADH + H+ (R01130, EC 1.1.1.205). Catalysed by IMP dehydrogenase: guaB (M0M44_12585).
* Xanthosine 5'-phosphate <=> Xanthine. Xanthosine 5'-phosphate + Diphosphate <=> Xanthine + 5-Phospho-alpha-D-ribose 1-diphosphate (R02142, EC 2.4.2.8). Catalysed by hypoxanthine phosphoribosyltransferase: hpt (M0M44_02080).
* Xanthosine 5'-phosphate <=> Xanthosine. Xanthosine 5'-phosphate + H2O <=> Xanthosine + Orthophosphate (R02719, EC 3.1.3.5). Catalysed by 5'-nucleotidase: M0M44_14965; 5'/3'-nucleotidase: surE (M0M44_07390).
* L-Asparagine <=> L-Aspartate. L-Asparagine + H2O <=> L-Aspartate + Ammonia (R00485, EC 3.5.1.1). Catalysed by L-asparaginase: M0M44_06560, M0M44_09690, M0M44_16390.
* Sulfate <=> Adenylyl sulfate. ATP + Sulfate <=> Diphosphate + Adenylyl sulfate (R00529, EC 2.7.7.4). Catalysed by sulfate adenylyltransferase subunit 1: M0M44_07735; sulfate adenylyltransferase subunit 2: M0M44_07730.
* L-Asparagine <=> L-Aspartate. ATP + L-Aspartate + L-Glutamine + H2O <=> AMP + Diphosphate + L-Asparagine + L-Glutamate (R00578, EC 6.3.5.4). Catalysed by asparagine synthase (glutamine-hydrolysing): asnB (M0M44_12760), asnB (M0M44_12765).
* N-Acetylornithine <=> L-Ornithine. N-Acetylornithine + H2O <=> Acetate + L-Ornithine (R00669, EC 3.5.1.16). Catalysed by acetylornithine deacetylase: M0M44_15205.
* Ethanol <=> Acetaldehyde. Ethanol + NADP+ <=> Acetaldehyde + NADPH + H+ (R00746, EC 1.1.1.2). Catalysed by alcohol dehydrogenase (NADP+): M0M44_15410.
* Ethanol <=> Acetaldehyde. Ethanol + NAD+ <=> Acetaldehyde + NADH + H+ (R00754, EC 1.1.1.1). Catalysed by alcohol dehydrogenase, propanol-preferring: adhP (M0M44_16885), M0M44_18495.
* 5-Phosphoribosylamine <=> 5-Phospho-alpha-D-ribose 1-diphosphate. 5-Phosphoribosylamine + Diphosphate + L-Glutamate <=> L-Glutamine + 5-Phospho-alpha-D-ribose 1-diphosphate + H2O (R01072, EC 2.4.2.14). Catalysed by amidophosphoribosyltransferase: M0M44_05895.
* L-Leucine <=> 4-Methyl-2-oxopentanoate. L-Leucine + H2O + NAD+ <=> 4-Methyl-2-oxopentanoate + Ammonia + NADH + H+ (R01088, EC 1.4.1.9). Catalysed by leucine dehydrogenase: M0M44_12510.
* L-Leucine <=> 4-Methyl-2-oxopentanoate. L-Leucine + 2-Oxoglutarate <=> 4-Methyl-2-oxopentanoate + L-Glutamate (R01090, EC 2.6.1.42). Catalysed by branched-chain amino acid aminotransferase: M0M44_00730, M0M44_22190.
* Butanoyl-CoA <=> Crotonoyl-CoA. Butanoyl-CoA + NAD+ <=> Crotonoyl-CoA + NADH + H+ (R01171, EC 1.3.1.44). Catalysed by enoyl-[acyl-carrier protein] reductase / trans-2-enoyl-CoA reductase (NAD+): M0M44_15015.
* Butanoyl-CoA <=> Crotonoyl-CoA. Butanoyl-CoA + FAD <=> FADH2 + Crotonoyl-CoA (R01175, EC 1.3.3.6). Catalysed by acyl-CoA oxidase: M0M44_15345.
* alpha-D-Glucose <=> beta-D-Glucose (R01602, EC 5.1.3.3). Catalysed by aldose 1-epimerase: M0M44_05780, M0M44_05855, M0M44_15750, M0M44_18695.
* N-Acetylornithine <=> N-Acetyl-L-glutamate 5-semialdehyde. N-Acetylornithine + 2-Oxoglutarate <=> N-Acetyl-L-glutamate 5-semialdehyde + L-Glutamate (R02283, EC 2.6.1.11). Catalysed by acetylornithine/N-succinyldiaminopimelate aminotransferase: M0M44_14500, M0M44_15175.
* Bilirubin beta-diglucuronide <=> D-Urobilinogen. Bilirubin beta-diglucuronide + 2 H2O + 3 Reduced acceptor <=> D-Urobilinogen + 2 D-Glucuronate + 3 Acceptor (R04979, EC 3.2.1.31). Catalysed by beta-glucuronidase: M0M44_00845, M0M44_19810.
* Prunasin <=> Mandelonitrile. Prunasin + H2O <=> Mandelonitrile + D-Glucose (R02558, EC 3.2.1.21). Catalysed by beta-glucosidase: M0M44_04120, bglX, M0M44_15360, M0M44_19215, M0M44_20575; beta-glucosidase: M0M44_22705.
* Prunasin <=> Amygdalin. Prunasin + D-Glucose <=> Amygdalin + H2O (R02985, EC 3.2.1.21). Catalysed by beta-glucosidase: M0M44_04120, bglX, M0M44_15360, M0M44_19215, M0M44_20575; beta-glucosidase: M0M44_22705.
* (S)-3-Hydroxybutanoyl-CoA <=> Crotonoyl-CoA. (S)-3-Hydroxybutanoyl-CoA <=> Crotonoyl-CoA + H2O (R03026, EC 4.2.1.150). Catalysed by short-chain-enoyl-CoA hydratase: M0M44_04875.
* 5-Phosphoribosylamine <=> 5'-Phosphoribosylglycinamide. ATP + 5-Phosphoribosylamine + Glycine <=> ADP + Orthophosphate + 5'-Phosphoribosylglycinamide (R04144, EC 6.3.4.13). Catalysed by phosphoribosylamine---glycine ligase: purD (M0M44_05370).
* 5'-Phosphoribosylglycinamide <=> 5'-Phosphoribosyl-N-formylglycinamide. 10-Formyltetrahydrofolate + 5'-Phosphoribosylglycinamide <=> Tetrahydrofolate + 5'-Phosphoribosyl-N-formylglycinamide (R04325, EC 2.1.2.2). Catalysed by phosphoribosylglycinamide formyltransferase 1: purN (M0M44_05930).
* 5'-Phosphoribosyl-N-formylglycinamide <=> 2-(Formamido)-N1-(5'-phosphoribosyl)acetamidine. ATP + 5'-Phosphoribosyl-N-formylglycinamide + L-Glutamine + H2O <=> ADP + Orthophosphate + 2-(Formamido)-N1-(5'-phosphoribosyl)acetamidine + L-Glutamate (R04463, EC 6.3.5.3). Catalysed by phosphoribosylformylglycinamidine synthase: purL (M0M44_21945).
* 2-(Formamido)-N1-(5'-phosphoribosyl)acetamidine <=> Aminoimidazole ribotide. ATP + 2-(Formamido)-N1-(5'-phosphoribosyl)acetamidine <=> ADP + Orthophosphate + Aminoimidazole ribotide (R04208, EC 6.3.3.1). Catalysed by phosphoribosylformylglycinamidine cyclo-ligase: M0M44_13195.
* Aminoimidazole ribotide <=> 5-Carboxyamino-1-(5-phospho-D-ribosyl)imidazole. ATP + Aminoimidazole ribotide + HCO3- <=> ADP + Orthophosphate + 5-Carboxyamino-1-(5-phospho-D-ribosyl)imidazole (R07404, EC 6.3.4.18). Catalysed by 5-(carboxyamino)imidazole ribonucleotide synthase: M0M44_02100.
* 5-Carboxyamino-1-(5-phospho-D-ribosyl)imidazole <=> 1-(5-Phospho-D-ribosyl)-5-amino-4-imidazolecarboxylate (R07405, EC 5.4.99.18). Catalysed by 5-(carboxyamino)imidazole ribonucleotide mutase: purE (M0M44_02105).
* 1-(5-Phospho-D-ribosyl)-5-amino-4-imidazolecarboxylate <=> 1-(5'-Phosphoribosyl)-5-amino-4-(N-succinocarboxamide)-imidazole. ATP + 1-(5-Phospho-D-ribosyl)-5-amino-4-imidazolecarboxylate + L-Aspartate <=> ADP + Orthophosphate + 1-(5'-Phosphoribosyl)-5-amino-4-(N-succinocarboxamide)-imidazole (R04591, EC 6.3.2.6). Catalysed by phosphoribosylaminoimidazole-succinocarboxamide synthase: M0M44_18155.
* 1-(5'-Phosphoribosyl)-5-amino-4-(N-succinocarboxamide)-imidazole <=> 1-(5'-Phosphoribosyl)-5-amino-4-imidazolecarboxamide. 1-(5'-Phosphoribosyl)-5-amino-4-(N-succinocarboxamide)-imidazole <=> Fumarate + 1-(5'-Phosphoribosyl)-5-amino-4-imidazolecarboxamide (R04559, EC 4.3.2.2). Catalysed by adenylosuccinate lyase: purB (M0M44_23530).
* 1-(5'-Phosphoribosyl)-5-amino-4-imidazolecarboxamide <=> 1-(5'-Phosphoribosyl)-5-formamido-4-imidazolecarboxamide. 10-Formyltetrahydrofolate + 1-(5'-Phosphoribosyl)-5-amino-4-imidazolecarboxamide <=> Tetrahydrofolate + 1-(5'-Phosphoribosyl)-5-formamido-4-imidazolecarboxamide (R04560, EC 2.1.2.3). Catalysed by phosphoribosylaminoimidazolecarboxamide formyltransferase / IMP cyclohydrolase: purH.
* 5'-Phosphoribosylglycinamide <=> 5'-Phosphoribosyl-N-formylglycinamide. Formate + ATP + 5'-Phosphoribosylglycinamide <=> ADP + Orthophosphate + 5'-Phosphoribosyl-N-formylglycinamide (R06974, EC 6.3.1.21). Catalysed by phosphoribosylglycinamide formyltransferase 2: purT (M0M44_09010).
* 2-Octaprenyl-6-methoxy-1,4-benzoquinone <=> 2-Octaprenyl-3-methyl-6-methoxy-1,4-benzoquinone. 2-Octaprenyl-6-methoxy-1,4-benzoquinone + S-Adenosyl-L-methionine <=> 2-Octaprenyl-3-methyl-6-methoxy-1,4-benzoquinone + S-Adenosyl-L-homocysteine (R04990). Catalysed by demethylmenaquinone methyltransferase / 2-methoxy-6-polyprenyl-1,4-benzoquinol methylase: ubiE.
* dTDP-6-deoxy-beta-L-talose <=> dTDP-L-rhamnose (R10279, EC 5.1.3.25). Catalysed by dTDP-L-rhamnose 4-epimerase: M0M44_01645.
* D-Fructose <=> D-Fructose 6-phosphate. ATP + D-Fructose <=> ADP + D-Fructose 6-phosphate (R00760, EC 2.7.1.4). Catalysed by fructokinase: M0M44_18390.
* UDP-glucose <=> Sucrose 6'-phosphate. UDP-glucose + D-Fructose 6-phosphate <=> UDP + Sucrose 6'-phosphate (R00766, EC 2.4.1.14). Catalysed by sucrose-phosphate synthase: M0M44_18395.
* Sucrose <=> D-Fructose. Sucrose + H2O <=> D-Fructose + D-Glucose (R00801, EC 3.2.1.20, 3.2.1.26). Catalysed by alpha-glucosidase: M0M44_04130, M0M44_18025, M0M44_18690, M0M44_20345; beta-fructofuranosidase: M0M44_18400.
* (S)-3-Methyl-2-oxopentanoic acid + Enzyme N6-(lipoyl)lysine <=> [Dihydrolipoyllysine-residue (2-methylpropanoyl)transferase] S-(2-methylbutanoyl)dihydrolipoyllysine + CO2 (R04225, EC 1.2.4.4). Catalysed by 2-oxoisovalerate dehydrogenase E1 component: M0M44_17405.
* Enzyme N6-(dihydrolipoyl)lysine + NAD+ <=> Enzyme N6-(lipoyl)lysine + NADH + H+ (R07618, EC 1.8.1.4). Catalysed by dihydrolipoyl dehydrogenase: lpdA.

## Other genes on the map
* M0M44_15250: carbon-nitrogen hydrolase [K12251; EC 3.5.1.53]

## Modules complete in this genome
* Lysine biosynthesis, DAP aminotransferase pathway, aspartate => lysine (M00527)
* Valine/isoleucine biosynthesis, pyruvate => valine / 2-oxobutanoate => isoleucine (M00019)
* Tryptophan biosynthesis, chorismate => tryptophan (M00023)
* C10-C20 isoprenoid biosynthesis, bacteria (M00364)
* Histidine biosynthesis, PRPP => histidine (M00026)
* Glyoxylate cycle (M00012)
* Pantothenate biosynthesis, valine/L-aspartate => pantothenate (M00119)
* Threonine biosynthesis, aspartate => homoserine => threonine (M00018)
* Heme biosynthesis, plants and bacteria, glutamate => heme (M00121)
* Leucine biosynthesis, 2-oxoisovalerate => 2-oxoisocaproate (M00432)
* dTDP-L-Rha biosynthesis, Glc-1P => dTDP-L-Rha (M00793)
* Zeaxanthin biosynthesis, lycopene => beta-carotene => zeaxanthin (M01045)
